# Nucleotide excision repair - Wolbachia endosymbiont of Cruorifilaria tuberocauda
KEGG pathway wet03420
Organism: Wolbachia endosymbiont of Cruorifilaria tuberocauda (Prokaryotes > Bacteria > Alphaproteobacteria > Wolbachia)
Derived from the reference map by orthology, which does not show that the pathway is active here.
Class: Genetic Information Processing > Replication and repair

Nucleotide excision repair (NER) is a mechanism to recognize and repair bulky DNA damage caused by compounds, environmental carcinogens, and exposure to UV-light. In humans hereditary defects in the NER pathway are linked to at least three diseases: xeroderma pigmentosum (XP), Cockayne syndrome (CS), and trichothiodystrophy (TTD). The repair of damaged DNA involves at least 30 polypeptides within two different sub-pathways of NER known as transcription-coupled repair (TCR-NER) and global genome repair (GGR-NER). TCR refers to the expedited repair of lesions located in the actively transcribed strand of genes by RNA polymerase II (RNAP II). In GGR-NER the first step of damage recognition involves XPC-hHR23B complex together with XPE complex (in prokaryotes, uvrAB complex). The following steps of GGR-NER and TCR-NER are similar.

## Genes
- GOY13_01115: AAA family ATPase [K03657; EC 5.6.2.4]
- ligA (GOY13_01650): NAD-dependent DNA ligase LigA [K01972; EC 6.5.1.2]

## Related pathways
- RNA polymerase
